Path2Models BMID000000142006: Purine metabolism
Organism: Bifidobacterium animalis subsp. lactis BLC1
66 reactions and 45 genes.
The model assigns no subsystems; reactions are grouped by the KEGG pathway of their KEGG reaction, so a group may be only a fragment of its pathway. Arrows are two-way because the pipeline did not curate directions.

- pyruvate + ATP <=> H(+) + ADP + phosphoenolpyruvate in the intracellular. ATP:pyruvate 2-O-phosphotransferase (EC 2.7.1.40), encoded by BLC1_0941.
- H(+) + pyruvate + GTP <=> H(+) + GDP(2-) + phosphoenolpyruvate in the intracellular. GTP:pyruvate 2-O-phosphotransferase (EC 2.7.1.40), encoded by BLC1_0941.
- thioredoxin + GDP(2-) <=> thioredoxin disulfide + H2O + dGDP in the intracellular. 2'-Deoxyguanosine 5'-diphosphate:oxidized-thioredoxin 2'-oxidoreductase (EC 1.17.4.1), encoded by BLC1_0312 or BLC1_0313.
- dGDP + ADP <=> ATP + dGMP(2-) in the intracellular. ATP:dGMP phosphotransferase (EC 2.7.4.12, 2.7.4.8), encoded by BLC1_0601.
- H2O + dGMP(2-) <=> 2'-deoxyguanosine + phosphate in the intracellular. 2'-Deoxyguanosine 5'-monophosphate phosphohydrolase (EC 3.1.3.2, 3.1.3.31, 3.1.3.5, 3.1.3.6, 3.6.1.11), encoded by BLC1_0445.
- H(+) + dGMP(2-) + ADP <=> ATP + 2'-deoxyguanosine in the intracellular. ATP:deoxyguanosine 5'-phosphotransferase (EC 2.7.1.113, 2.7.1.74), encoded by BLC1_0445.
- H2O + dGTP(3-) <=> H(+) + diphosphate(3-) + dGMP(2-) in the intracellular. 2'-Deoxyguanosine 5'-triphosphate diphosphohydrolase (EC 3.5.4.25, 3.6.1.-, 3.6.1.19, 3.6.1.23, 3.6.1.55, 3.6.1.56), encoded by BLC1_0277.
- H2O + L-glutamine zwitterion + 5-phosphoribosyl diphosphate <=> diphosphate(3-) + 5-phosphonato-D-ribosylaminium(1-) + L-glutamate in the intracellular. 5-phosphoribosylamine:diphosphate phospho-alpha-D-ribosyltransferase (glutamate-amidating) (EC 2.4.2.14), encoded by BLC1_0572.
- H2O + 5'-xanthylate(2-) + ATP + L-glutamine zwitterion <=> 2 H(+) + diphosphate(3-) + GMP(3-) + AMP + L-glutamate in the intracellular. Xanthosine-5'-phosphate:L-glutamine amido-ligase (AMP-forming) (EC 6.3.4.1, 6.3.5.2), encoded by BLC1_0928.
- H2O + ATP + L-glutamine zwitterion + N(2)-formyl-N(1)-(5-phospho-D-ribosyl)glycinamide(2-) <=> H(+) + 2-(Formamido)-N1-(5-prime-phosphoribosyl)acetamidine + ADP + L-glutamate + phosphate in the intracellular. 5'-Phosphoribosylformylglycinamide:L-glutamine amido-ligase (ADP-forming) (EC 6.3.5.3), encoded by BLC1_0585.
- H(+) + ATP + 2-(Formamido)-N1-(5-prime-phosphoribosyl)acetamidine <=> H(+) + 5-amino-1-(5-phosphonato-D-ribosyl)imidazol-3-ium + ADP + phosphate in the intracellular. 2-(Formamido)-N1-(5-phosphoribosyl)acetamidine cyclo-ligase (ADP-forming) (EC 6.3.3.1), encoded by BLC1_0571.
- 2 H(+) + 5-carboxylatoamino-1-(5-O-phosphonato-D-ribosyl)imidazole(3-) + ADP + phosphate <=> ATP + 5-amino-1-(5-phosphonato-D-ribosyl)imidazol-3-ium + bicarbonate in the intracellular. 5-amino-1-(5-phospho-D-ribosyl)imidazole:carbon-dioxide ligase (ADP-forming) (EC 6.3.4.18), encoded by BLC1_0566.
- 2 H(+) + diphosphate(3-) + GMP(3-) + AMP <=> NH4(+) + 5'-xanthylate(2-) + ATP in the intracellular. Xanthosine-5'-phosphate:ammonia ligase (AMP-forming) (EC 6.3.4.1, 6.3.5.2), encoded by BLC1_0928.
- H(+) + H2O + 2'-deoxyadenosine <=> NH4(+) + 2'-deoxyinosine in the intracellular. Deoxyadenosine aminohydrolase (EC 3.5.4.17, 3.5.4.4), encoded by BLC1_0918.
- H(+) + H2O + adenosine <=> NH4(+) + inosine in the intracellular. Adenosine aminohydrolase (EC 3.5.4.4), encoded by BLC1_0918.
- inosine + phosphate <=> IMP(2-) + H2O in the intracellular. Inosine 5'-monophosphate phosphohydrolase (EC 3.1.3.1, 3.1.3.31, 3.1.3.5), encoded by BLC1_0445.
- H(+) + IMP(2-) + L-aspartate(1-) + GTP <=> 2 H(+) + GDP(2-) + N(6)-(1,2-dicarboxylatoethyl)-AMP(4-) + phosphate in the intracellular. IMP:L-aspartate ligase (GDP-forming) (EC 6.3.4.4), encoded by BLC1_0120.
- AMP + fumarate(2-) <=> N(6)-(1,2-dicarboxylatoethyl)-AMP(4-) in the intracellular. N6-(1,2-dicarboxyethyl)AMP AMP-lyase (fumarate-forming) (EC 4.3.2.2), encoded by BLC1_0617.
- H(+) + GMP(3-) + ATP <=> GDP(2-) + ADP in the intracellular. ATP:GMP phosphotransferase (EC 2.7.4.8), encoded by BLC1_0601.
- A 3'-phosphopolynucleotide + phosphate <=> GDP(2-) + A 3'-phosphopolynucleotide in the intracellular. polyribonucleotide:phosphate guanylyltransferase (EC 2.7.7.8), encoded by BLC1_0309.
- A 3'-phosphopolynucleotide + phosphate <=> A 3'-phosphopolynucleotide + ADP in the intracellular. polyribonucleotide:phosphate adenylyltransferase (EC 2.7.7.8), encoded by BLC1_0309.
- ATP + A 3'-phosphopolynucleotide <=> diphosphate(3-) + A 3'-phosphopolynucleotide in the intracellular. ATP:polynucleotide adenylyltransferase (EC 2.7.7.19, 2.7.7.48, 2.7.7.6), encoded by BLC1_0390 or BLC1_0603 or BLC1_1299 or BLC1_1300.
- A 3'-phosphopolynucleotide + GTP <=> diphosphate(3-) + A 3'-phosphopolynucleotide in the intracellular. GTP:RNA guanylyltransferase (DNA-directed) (EC 2.7.7.48, 2.7.7.6), encoded by BLC1_0390 or BLC1_0603 or BLC1_1299 or BLC1_1300.
- diphosphate(3-) + DNA <=> dATP + DNA in the intracellular. Deoxyadenosine 5'-triphosphate:DNA deoxynucleotidyltransferase (DNA-directed) (EC 2.7.7.7), encoded by BLC1_0002 or BLC1_0202 or BLC1_0215 or BLC1_0724 or BLC1_0937 or BLC1_1188 or BLC1_1237.
- thioredoxin + ATP <=> thioredoxin disulfide + H2O + dATP in the intracellular. 2'-Deoxyadenosine 5'-triphosphate:oxydized-thioredoxin 2'-oxidoreductase (EC 1.17.4.2), encoded by BLC1_1273.
- pyruvate + dATP <=> H(+) + dADP + phosphoenolpyruvate in the intracellular. dATP:pyruvate 2-O-phosphotransferase (EC 2.7.1.40), encoded by BLC1_0941.
- thioredoxin + ADP <=> thioredoxin disulfide + H2O + dADP in the intracellular. 2'-Deoxyadenosine 5'-diphosphate:oxidized-thioredoxin 2'-oxidoreductase (EC 1.17.4.1), encoded by BLC1_0312 or BLC1_0313.
- dADP + ADP <=> ATP + dAMP in the intracellular. ATP:dAMP phosphotransferase (EC 2.7.4.11, 2.7.4.3), encoded by BLC1_0385.
- H2O + dAMP <=> 2'-deoxyadenosine + phosphate in the intracellular. 2'-Deoxyadenosine 5'-monophosphate phosphohydrolase (EC 3.1.3.5), encoded by BLC1_0445.
- H(+) + dAMP + ADP <=> ATP + 2'-deoxyadenosine in the intracellular. ATP:deoxyadenosine 5'-phosphotransferase (EC 2.7.1.74, 2.7.1.76), encoded by BLC1_0445.
- ATP + dADP <=> dATP + ADP in the intracellular. ATP:dADP phosphotransferase (EC 2.7.4.6), encoded by BLC1_0941.
- thioredoxin + GTP <=> thioredoxin disulfide + H2O + dGTP(3-) in the intracellular. 2'-Deoxyguanosine 5'-triphosphate:oxydized-thioredoxin 2'-oxidoreductase (EC 1.17.4.2), encoded by BLC1_1273.
- diphosphate(3-) + DNA <=> dGTP(3-) + DNA in the intracellular. Deoxyguanosine 5'-triphosphate:DNA deoxynucleotidyltransferase (DNA-directed) (EC 2.7.7.7), encoded by BLC1_0002 or BLC1_0202 or BLC1_0215 or BLC1_0724 or BLC1_0937 or BLC1_1188 or BLC1_1237.
- pyruvate + dGTP(3-) <=> H(+) + dGDP + phosphoenolpyruvate in the intracellular. dGTP:pyruvate 2-O-phosphotransferase (EC 2.7.1.40), encoded by BLC1_0941.
- H(+) + ATP + dGDP <=> dGTP(3-) + ADP in the intracellular. ATP:dGDP phosphotransferase (EC 2.7.4.6), encoded by BLC1_0941.
- adenine + 5-phosphoribosyl diphosphate <=> diphosphate(3-) + AMP in the intracellular. AMP:diphosphate phospho-D-ribosyltransferase (EC 2.4.2.7, 2.4.2.8), encoded by BLC1_0782.
- hypoxanthine + 5-phosphoribosyl diphosphate <=> diphosphate(3-) + IMP(2-) in the intracellular. IMP:diphosphate phospho-D-ribosyltransferase (EC 2.4.2.8), encoded by BLC1_0475.
- H(+) + NADH(2-) + 5'-xanthylate(2-) <=> IMP(2-) + H2O + NAD(+) in the intracellular. IMP:NAD+ oxidoreductase (EC 1.1.1.205), encoded by BLC1_0504 or BLC1_0734.
- H2O + ITP(3-) <=> H(+) + diphosphate(3-) + IMP(2-) in the intracellular. Inosine 5'-triphosphate pyrophosphohydrolase (EC 3.6.1.-, 3.6.1.19, 3.6.1.8), encoded by BLC1_0277.
- IMP(2-) + H2O <=> 5-formamido-1-(5-phospho-D-ribosyl)imidazole-4-carboxamide(2-) in the intracellular. IMP 1,2-hydrolase (decyclizing) (EC 2.1.2.3, 3.5.4.10), encoded by BLC1_0778.
- 10-formyltetrahydrofolate(2-) + 5-amino-1-(5-phospho-D-ribosyl)imidazole-4-carboxamide(2-) <=> 5-formamido-1-(5-phospho-D-ribosyl)imidazole-4-carboxamide(2-) + (6S)-5,6,7,8-tetrahydrofolate in the intracellular. 10-Formyltetrahydrofolate:5'-phosphoribosyl-5-amino-4-imidazolecarboxamide formyltransferase (EC 2.1.2.3), encoded by BLC1_0778 or BLC1_0220 or BLC1_0587.
- ATP + 5-amino-1-(5-phospho-D-ribosyl)imidazole-4-carboxamide(2-) + formate <=> 5-formamido-1-(5-phospho-D-ribosyl)imidazole-4-carboxamide(2-) + ADP + phosphate in the intracellular. 5-formaminoimidazole-4-carboxamide-1-beta-D-ribofuranosyl 5'-monophosphate synthetase (EC 6.3.4.-), encoded by BLC1_0778.
- H(+) + N(2)-formyl-N(1)-(5-phospho-D-ribosyl)glycinamide(2-) + (6S)-5,6,7,8-tetrahydrofolate <=> 10-formyltetrahydrofolate(2-) + N(1)-(5-phospho-D-ribosyl)glycinamide(1-) in the intracellular. 10-Formyltetrahydrofolate:5'-phosphoribosylglycinamide formyltransferase (EC 2.1.2.2), encoded by BLC1_0587 or BLC1_0220 or BLC1_0778.
- H(+) + N(1)-(5-phospho-D-ribosyl)glycinamide(1-) + ADP + phosphate <=> glycine + ATP + 5-phosphonato-D-ribosylaminium(1-) in the intracellular. 5-Phospho-D-ribosylamine:glycine ligase (ADP-forming) (EC 6.3.4.13), encoded by BLC1_0570.
- hypoxanthine + D-ribose 5-phosphate <=> IMP(2-) + H2O in the intracellular. 5'-Inosinate phosphoribohydrolase (EC 3.2.2.12), encoded by BLC1_0475.
- 9H-xanthine + 5-phosphoribosyl diphosphate <=> diphosphate(3-) + 5'-xanthylate(2-) in the intracellular. XMP:pyrophosphate phosphoribosyltransferase (EC 2.4.2.22, 2.4.2.8), encoded by BLC1_0475 or BLC1_0905.
- guanine + 5-phosphoribosyl diphosphate <=> diphosphate(3-) + GMP(3-) in the intracellular. GMP:diphosphate 5-phospho-alpha-D-ribosyltransferase (EC 2.4.2.22, 2.4.2.7, 2.4.2.8), encoded by BLC1_0475 or BLC1_0905 or BLC1_0782.
- guanosine + phosphate <=> GMP(3-) + H2O in the intracellular. Guanosine 5'-monophosphate phosphohydrolase (EC 3.1.3.1, 3.1.3.2, 3.1.3.25, 3.1.3.31, 3.1.3.5, 3.1.3.6, 3.6.1.11), encoded by BLC1_0445.
- H2O + GTP <=> H(+) + diphosphate(3-) + GMP(3-) in the intracellular. GTP diphosphohydrolase (diphosphate-forming) (EC 3.5.4.25, 3.6.1.19, 3.6.1.55, 3.6.1.8, 3.6.1.9), encoded by BLC1_0277.
- H(+) + diphosphate(3-) + 5'-xanthylate(2-) <=> XTP(3-) + H2O in the intracellular. XTP pyrophosphohydrolase (EC 3.6.1.-, 3.6.1.19), encoded by BLC1_0277.
- dITP + H2O <=> H(+) + diphosphate(3-) + dIMP in the intracellular. 2'-Deoxyinosine-5'-triphosphate pyrophosphohydrolase (EC 3.6.1.-, 3.6.1.19), encoded by BLC1_0277.
- 5-phosphoribosyl diphosphate + 5-amino-4-imidazolecarboxyamide <=> diphosphate(3-) + 5-amino-1-(5-phospho-D-ribosyl)imidazole-4-carboxamide(2-) in the intracellular. 1-(5'-Phosphoribosyl)-5-amino-4-imidazolecarboxamide:pyrophosphate phosphoribosyltransferase (EC 2.4.2.7), encoded by BLC1_0782.
- (2S)-2-[5-amino-1-(5-O-phosphonato-beta-D-ribosyl)imidazole-4-carboxamido]succinate <=> 5-amino-1-(5-phospho-D-ribosyl)imidazole-4-carboxamide(2-) + fumarate(2-) in the intracellular. 1-(5'-Phosphoribosyl)-5-amino-4-(N-succinocarboxamide)-imidazole AMP-lyase (EC 4.3.2.2), encoded by BLC1_0617.
- H2O + 5'-xanthylate(2-) <=> xanthosine + phosphate in the intracellular. Xanthosine 5'-phosphate phosphohydrolase (EC 3.1.3.5), encoded by BLC1_0445.
- H(+) + GTP + ADP <=> ATP + GDP(2-) in the intracellular. ATP:GDP phosphotransferase (EC 2.7.4.6, 2.7.4.8), encoded by BLC1_0941.
- H(+) + AMP + 5-phosphoribosyl diphosphate <=> ATP + D-ribose 5-phosphate in the intracellular. ATP:D-ribose-5-phosphate diphosphotransferase (EC 2.7.6.1), encoded by BLC1_0712 or BLC1_1450.
- alpha-D-ribose 1-phosphate(2-) <=> D-ribose 5-phosphate in the intracellular. D-Ribose 1,5-phosphomutase (EC 5.4.2.2, 5.4.2.7), encoded by BLC1_0407.
- H2O + ADP-D-ribose <=> 2 H(+) + AMP + D-ribose 5-phosphate in the intracellular. ADP-ribose ribophosphohydrolase (EC 3.6.1.-, 3.6.1.13, 3.6.1.21, 3.6.1.53), encoded by BLC1_0940.
- H(+) + (2S)-2-[5-amino-1-(5-O-phosphonato-beta-D-ribosyl)imidazole-4-carboxamido]succinate + ADP + phosphate <=> ATP + L-aspartate(1-) + 5-amino-1-(5-phosphonato-D-ribosyl)imidazole-4-carboxylate in the intracellular. 1-(5-Phosphoribosyl)-5-amino-4-carboxyimidazole:L-aspartate ligase (ADP-forming) (EC 6.3.2.6), encoded by BLC1_0586.
- 5-amino-1-(5-phosphonato-D-ribosyl)imidazole-4-carboxylate <=> 5-carboxylatoamino-1-(5-O-phosphonato-D-ribosyl)imidazole(3-) in the intracellular. 5-carboxyamino-1-(5-phospho-D-ribosyl)imidazole carboxymutase (EC 5.4.99.18), encoded by BLC1_0565.
- AMP + ATP <=> 2 ADP in the intracellular. ATP:AMP phosphotransferase (EC 2.7.4.3), encoded by BLC1_0385.
- 2 H(+) + guanosine 3',5'-bis(diphosphate) + phosphate <=> H(+) + guanosine 3'-diphosphate 5'-triphosphate + H2O in the intracellular. guanosine 3'-diphosphate 5'-triphosphate 5'-phosphohydrolase (EC 3.6.1.11, 3.6.1.40), encoded by BLC1_0970.
- H(+) + AMP + guanosine 3'-diphosphate 5'-triphosphate <=> ATP + GTP in the intracellular. ATP:GTP 3'-diphosphotransferase (EC 2.7.6.5), encoded by BLC1_1046.
- ATP + ADP <=> ATP + ADP in the intracellular. ATP:ADP phosphatransferase (EC 2.4.2.12, 2.7.4.6, 3.6.4.10), encoded by BLC1_0941.
- H(+) + AMP + ADP <=> adenosine + ATP in the intracellular. ATP:adenosine 5'-phosphotransferase (EC 2.7.1.20, 2.7.1.74), encoded by BLC1_0445.
- adenosine + phosphate <=> AMP + H2O in the intracellular. Adenosine 5'-monophosphate phosphohydrolase (EC 3.1.3.1, 3.1.3.2, 3.1.3.31, 3.1.3.5, 3.1.3.6, 3.6.1.11, 3.6.1.5, 3.6.1.9), encoded by BLC1_0445.